Metabolic pathways - Trichechus manatus latirostris (Florida manatee) (part 11 of 13)
KEGG pathway tmu01100
Organism: Trichechus manatus latirostris (Florida manatee) (Eukaryotes > Animals > Mammals > other Eutheria)
Projected from a reference pathway through KEGG orthologs, so not all of it need apply to this organism.

[Further reactions]
* GD1b <=> GT1b. CMP-N-acetylneuraminate + GD1b <=> CMP + GT1b (R05949, EC 2.4.3.2). Catalysed by beta-galactoside alpha-2,3-sialyltransferase (sialyltransferase 4A): ST3GAL1; beta-galactoside alpha-2,3-sialyltransferase (sialyltransferase 4B): ST3GAL2.
* GT1b <=> GQ1b. CMP-N-acetylneuraminate + GT1b <=> CMP + GQ1b (R05950, EC 2.4.99.-). Catalysed by alpha-N-acetyl-neuraminate alpha-2,8-sialyltransferase (sialyltransferase 8E): ST8SIA5.
* GT3 <=> GT2. UDP-N-acetyl-D-galactosamine + GT3 <=> UDP + GT2 (R05952, EC 2.4.1.92). Catalysed by (N-Acetylneuraminyl)-galactosylglucosylceramide N-acetylgalactosaminyltransferase: B4GALNT1.
* GT2 <=> GT1c. UDP-D-galactose + GT2 <=> UDP + GT1c (R05953, EC 2.4.1.62). Catalysed by ganglioside galactosyltransferase: B3GALT4.
* Choline phosphate <=> Choline. Choline phosphate + H2O <=> Choline + Orthophosphate (R06871, EC 3.1.3.75). Catalysed by phosphoethanolamine/phosphocholine phosphatase: PHOSPHO1 (101359892).
* Phosphatidylethanolamine <=> Phosphatidate. Phosphatidylethanolamine + H2O <=> Ethanolamine + Phosphatidate (R02051, EC 3.1.4.4). Catalysed by phospholipase D1/2: PLD2, PLD1; phospholipase D3/4: PLD4, PLD3.
* Phosphatidylethanolamine <=> Phosphatidylserine. Phosphatidylethanolamine + L-Serine <=> Phosphatidylserine + Ethanolamine (R07376, EC 2.7.8.29). Catalysed by phosphatidylserine synthase 2: PTDSS2 (101351025).
* CDP-diacylglycerol <=> Phosphatidylglycerophosphate. CDP-diacylglycerol + sn-Glycerol 3-phosphate <=> CMP + Phosphatidylglycerophosphate (R01801, EC 2.7.8.5). Catalysed by CDP-diacylglycerol---glycerol-3-phosphate 3-phosphatidyltransferase: PGS1 (101348164).
* CDP-diacylglycerol + Phosphatidylglycerol <=> Cardiolipin. Phosphatidylglycerol + CDP-diacylglycerol <=> Cardiolipin + CMP (R02030, EC 2.7.8.41). Catalysed by cardiolipin synthase (CMP-forming): CRLS1 (101360345).
* D-Glucose 6-phosphate <=> D-Glucose. ATP + D-Glucose <=> ADP + D-Glucose 6-phosphate (R00299, EC 2.7.1.1, 2.7.1.2). Catalysed by hexokinase: HK2, HK3, HK1, HKDC1; glucokinase: GCK.
* D-Glucose 6-phosphate <=> D-Glucose. D-Glucose 6-phosphate + H2O <=> D-Glucose + Orthophosphate (R00303, EC 3.1.3.9). Catalysed by glucose-6-phosphatase: G6PC3, G6PC2, G6PC1.
* D-Glucose 6-phosphate <=> D-Fructose 6-phosphate (R00771, EC 5.3.1.9). Catalysed by glucose-6-phosphate isomerase: GPI.
* D-Glucose 6-phosphate <=> 1D-myo-Inositol 3-phosphate (R07324, EC 5.5.1.4). Catalysed by myo-inositol-1-phosphate synthase: ISYNA1 (101341177).
* D-Ornithine <=> 5-Amino-2-oxopentanoic acid. D-Ornithine + H2O + Oxygen <=> 5-Amino-2-oxopentanoic acid + Ammonia + Hydrogen peroxide (R02457, EC 1.4.3.3). Catalysed by D-amino-acid oxidase: DAO.
* Lactosylceramide <=> Glucosylceramide. Lactosylceramide + H2O <=> Glucosylceramide + D-Galactose (R03355, EC 3.2.1.23). Catalysed by beta-galactosidase: GLB1.
* Lactosylceramide <=> GA2. UDP-N-acetyl-D-galactosamine + Lactosylceramide <=> UDP + GA2 (R05938, EC 2.4.1.92). Catalysed by (N-Acetylneuraminyl)-galactosylglucosylceramide N-acetylgalactosaminyltransferase: B4GALNT1.
* GA2 <=> Asialo-GM1. UDP-D-galactose + GA2 <=> UDP + Asialo-GM1 (R05956, EC 2.4.1.62). Catalysed by ganglioside galactosyltransferase: B3GALT4.
* Asialo-GM1 <=> GM1b. CMP-N-acetylneuraminate + Asialo-GM1 <=> CMP + GM1b (R05957, EC 2.4.3.2). Catalysed by beta-galactoside alpha-2,3-sialyltransferase (sialyltransferase 4A): ST3GAL1; beta-galactoside alpha-2,3-sialyltransferase (sialyltransferase 4B): ST3GAL2.
* GM1b <=> GD1c. CMP-N-acetylneuraminate + GM1b <=> CMP + GD1c (R05958). Catalysed by alpha-N-acetyl-neuraminate alpha-2,8-sialyltransferase (sialyltransferase 8E): ST8SIA5.
* Lactosylceramide <=> Lactosylceramide sulfate. 3'-Phosphoadenylyl sulfate + Lactosylceramide <=> Adenosine 3',5'-bisphosphate + Lactosylceramide sulfate (R12960, EC 2.8.2.11). Catalysed by galactosylceramide sulfotransferase: GAL3ST1.
* Lactosylceramide sulfate <=> Gangliotriaosylceramide-II3 sulfate. UDP-N-acetyl-D-galactosamine + Lactosylceramide sulfate <=> UDP + Gangliotriaosylceramide-II3 sulfate (R12962, EC 2.4.1.92). Catalysed by (N-Acetylneuraminyl)-galactosylglucosylceramide N-acetylgalactosaminyltransferase: B4GALNT1.
* Lactosylceramide <=> Lactosylceramide sulfate. Lactosylceramide sulfate + H2O <=> Lactosylceramide + Sulfate (R12961, EC 3.1.6.8). Catalysed by arylsulfatase A: ARSA.
* Glutathione <=> Cys-Gly. Glutathione + H2O <=> Cys-Gly + L-Glutamate (R00494, EC 3.4.19.13). Catalysed by gamma-glutamyltranspeptidase / glutathione hydrolase / leukotriene-C4 hydrolase: 101350669.
* Cys-Gly <=> Glycine + L-Cysteine. Cys-Gly + H2O <=> L-Cysteine + Glycine (R00899, EC 3.4.11.1, 3.4.11.2). Catalysed by aminopeptidase N: ANPEP (101352760); cytosol aminopeptidase: LAP3 (101346301).
* Glutathione <=> (5-L-Glutamyl)-L-amino acid. Glutathione + L-Amino acid <=> Cys-Gly + (5-L-Glutamyl)-L-amino acid (R01262, EC 2.3.2.2). Catalysed by gamma-glutamyltranspeptidase / glutathione hydrolase / leukotriene-C4 hydrolase: 101350669.
* (5-L-Glutamyl)-L-amino acid <=> 5-Oxoproline. (5-L-Glutamyl)-L-amino acid <=> 5-Oxoproline + L-Amino acid (R03749, EC 4.3.2.9). Catalysed by gamma-glutamylcyclotransferase: GGCT.
* Glutathione <=> R-S-Glutathione. RX + Glutathione <=> Halide + R-S-Glutathione (R03522, EC 2.5.1.18). Catalysed by glutathione S-transferase: 101340258, 101340508, 101340607, 101340888, 101344077, 101344502, MGST2 (101344569), 101344746, 101345400, 101348971, 101349230, 101349477, 101349733, 101354972, MGST3 (101357584), 101358030, 101360022, GSTM3 (101360033), 101360282, GSTO1 (101361989); prostaglandin-H2 D-isomerase / glutathione transferase: HPGDS (101346527); glutathione S-transferase kappa 1: GSTK1 (101340387); glutathione S-transferase P: GSTP1 (101356570); glutathione transferase: LANCL1 (101360490).
* R-S-Glutathione <=> R-S-Cysteinylglycine. R-S-Glutathione + H2O <=> R-S-Cysteinylglycine + L-Glutamate (R03916, EC 2.3.2.2). Catalysed by gamma-glutamyltranspeptidase / glutathione hydrolase / leukotriene-C4 hydrolase: 101350669.
* R-S-Cysteinylglycine <=> S-Substituted L-cysteine. R-S-Cysteinylglycine + H2O <=> S-Substituted L-cysteine + Glycine (R04951, EC 3.4.11.1, 3.4.11.2). Catalysed by aminopeptidase N: ANPEP; cytosol aminopeptidase: LAP3.
* S-Substituted L-cysteine <=> S-Substituted N-acetyl-L-cysteine. Acetyl-CoA + S-Substituted L-cysteine <=> CoA + S-Substituted N-acetyl-L-cysteine (R04950, EC 2.3.1.80). Catalysed by N-acetyltransferase 8: NAT8 (101353867).
* Glutathione disulfide <=> Glutathione. 2 Glutathione + NADP+ <=> Glutathione disulfide + NADPH + H+ (R00115, EC 1.8.1.7). Catalysed by glutathione reductase (NADPH): GSR (101344733).
* Glutathione disulfide <=> Glutathione. Hydrogen peroxide + 2 Glutathione <=> Glutathione disulfide + 2 H2O (R00274, EC 1.11.1.9). Catalysed by glutathione peroxidase: GPX7 (101357272).
* Glutathione disulfide <=> Glutathione. Insulin + 2 Glutathione <=> Reduced insulin + Glutathione disulfide (R02824, EC 1.8.4.2). Catalysed by protein-disulfide reductase (glutathione): TXNDC12 (101359872).
* Glutathione disulfide <=> Glutathione. Lipid hydroperoxide + 2 Glutathione <=> Lipid + Glutathione disulfide + 2 H2O (R03167, EC 1.11.1.12). Catalysed by phospholipid-hydroperoxide glutathione peroxidase: GPX4 (101355012).
* Glutathione disulfide <=> Glutathione. Protein dithiol + Glutathione disulfide <=> Protein disulfide + 2 Glutathione (R03915, EC 1.8.4.2). Catalysed by protein-disulfide reductase (glutathione): TXNDC12.
* Glutathione disulfide <=> Glutathione. 2 Glutathione + ROOH <=> Glutathione disulfide + H2O + ROH (R12578, EC 1.11.1.27). Catalysed by peroxiredoxin 6: PRDX6.
* Lc4Cer <=> 3'-isoLM1. CMP-N-acetylneuraminate + Lc4Cer <=> CMP + 3'-isoLM1 (R06153, EC 2.4.3.6). Catalysed by N-acetyllactosaminide alpha-2,3-sialyltransferase (sialyltransferase 6): ST3GAL3 (101360821); beta-galactoside alpha-2,3-sialyltransferase (sialyltransferase 4C): ST3GAL4 (101343097).
* Lc4Cer <=> IV2Fuc-Lc4Cer. GDP-L-fucose + Lc4Cer <=> GDP + IV2Fuc-Lc4Cer (R06156, EC 2.4.1.69). Catalysed by galactoside 2-L-fucosyltransferase 1/2: FUT1 (101356480), 101358508, 101359037.
* IV2Fuc-Lc4Cer <=> Type IB glycolipid. UDP-D-galactose + IV2Fuc-Lc4Cer <=> UDP + Type IB glycolipid (R06168, EC 2.4.1.37). Catalysed by histo-blood group ABO system transferase: 101341957, 101344015, 101351903, 101353602, 101353733, 101356026.
* Lc4Cer <=> (Gal)3 (Glc)1 (GlcNAc)1 (Cer)1. UDP-D-galactose + Lc4Cer <=> UDP + G00038 (R06169, EC 2.4.1.87). Catalysed by N-acetyllactosaminide 3-alpha-galactosyltransferase: GGTA1 (101350553).
* (Gal)3 (Glc)1 (GlcNAc)1 (Cer)1 <=> Type IB glycolipid. GDP-L-fucose + G00038 <=> GDP + Type IB glycolipid (R06170, EC 2.4.1.69). Catalysed by galactoside 2-L-fucosyltransferase 1/2: FUT1, 101358508, 101359037.
* Paragloboside <=> nLc5Cer. UDP-N-acetyl-D-glucosamine + Paragloboside <=> UDP + nLc5Cer (R05975, EC 2.4.1.149). Catalysed by N-acetyllactosaminide beta-1,3-N-acetylglucosaminyltransferase: B3GNT2 (101354980); beta-1,3-N-acetylglucosaminyltransferase 4: B3GNT4 (101351176).
* nLc5Cer <=> nLc6Cer. UDP-D-galactose + nLc5Cer <=> UDP + nLc6Cer (R06033, EC 2.4.1.-). Catalysed by beta-1,4-galactosyltransferase 1: B4GALT1; beta-1,4-galactosyltransferase 3: B4GALT3; beta-1,4-galactosyltransferase 4: B4GALT4.
* nLc6Cer <=> (Gal)3 (Glc)1 (GlcNAc)3 (Cer)1. UDP-N-acetyl-D-glucosamine + nLc6Cer <=> UDP + G00077 (R06189, EC 2.4.1.150). Catalysed by N-acetyllactosaminide beta-1,6-N-acetylglucosaminyltransferase: 101352763, 101355412, 101355931, 101356187, 101356441.
* Paragloboside <=> IV3Gala-nLc4-Cer. UDP-D-galactose + Paragloboside <=> UDP + IV3Gala-nLc4-Cer (R05978, EC 2.4.1.87). Catalysed by N-acetyllactosaminide 3-alpha-galactosyltransferase: GGTA1.
* IV3Gala-nLc4-Cer <=> Type II B antigen. GDP-L-fucose + IV3Gala-nLc4-Cer <=> GDP + Type II B antigen (R06027, EC 2.4.1.-). Catalysed by galactoside 2-L-fucosyltransferase 1/2: FUT1, 101358508, 101359037.
* Paragloboside <=> IV2Fuc-nLc4Cer. GDP-L-fucose + Paragloboside <=> GDP + IV2Fuc-nLc4Cer (R06024, EC 2.4.1.69). Catalysed by galactoside 2-L-fucosyltransferase 1/2: FUT1, 101358508, 101359037.
* IV2Fuc-nLc4Cer <=> Type II B antigen. UDP-D-galactose + IV2Fuc-nLc4Cer <=> UDP + Type II B antigen (R06029, EC 2.4.1.37). Catalysed by histo-blood group ABO system transferase: 101341957, 101344015, 101351903, 101353602, 101353733, 101356026.
* IV2Fuc-nLc4Cer <=> III3,IV2Fuc-nLc4Cer. GDP-L-fucose + IV2Fuc-nLc4Cer <=> GDP + III3,IV2Fuc-nLc4Cer (R06095, EC 2.4.1.152, 2.4.1.-). Catalysed by 4-galactosyl-N-acetylglucosaminide 3-alpha-L-fucosyltransferase: FUT9 (101343680); galactoside alpha-1,3-fucosyltransferase 4: FUT4 (101348200).
* Paragloboside <=> III3Fuc-nLc4Cer. GDP-L-fucose + Paragloboside <=> GDP + III3Fuc-nLc4Cer (R06025, EC 2.4.1.152, 2.4.1.-). Catalysed by 4-galactosyl-N-acetylglucosaminide 3-alpha-L-fucosyltransferase: FUT9; galactoside alpha-1,3-fucosyltransferase 4: FUT4.
* Paragloboside <=> IV4Gala-nLc4-Cer. UDP-D-galactose + Paragloboside <=> UDP + IV4Gala-nLc4-Cer (R11375, EC 2.4.1.228). Catalysed by lactosylceramide 4-alpha-galactosyltransferase: A4GALT.
* Paragloboside <=> PX2. UDP-N-acetyl-D-galactosamine + Paragloboside <=> UDP + PX2 (R11378, EC 2.4.1.79). Catalysed by galactosylgalactosylglucosylceramide beta-D-acetylgalactosaminyltransferase: B3GALNT1.
* L-Fucose <=> L-Fucono-1,5-lactone. L-Fucose + NAD+ <=> L-Fucono-1,5-lactone + NADH + H+ (R08926, EC 1.1.1.122). Catalysed by D-threo-aldose 1-dehydrogenase: HSD17B14.
* Dolichyl diphosphate <=> Dolichyl phosphate. Dolichyl diphosphate + H2O <=> Dolichyl phosphate + Orthophosphate (R01004, EC 3.6.1.43). Catalysed by dolichyldiphosphatase: DOLPP1 (101359189).
* Peptide <=> L-Proline. Peptide + H2O <=> L-Proline + Peptide (R00135, EC 3.4.11.5). Catalysed by cytosol aminopeptidase: LAP3.
* Pyridoxal <=> Pyridoxal phosphate. Pyridoxal phosphate + H2O <=> Pyridoxal + Orthophosphate (R00173, EC 3.1.3.74). Catalysed by pyridoxal phosphatase: PDXP; pyridoxal phosphate phosphatase PHOSPHO2: PHOSPHO2.
* P1,P3-Bis(5'-adenosyl) triphosphate <=> ADP. P1,P3-Bis(5'-adenosyl) triphosphate + H2O <=> ADP + AMP (R00187, EC 3.6.1.29). Catalysed by bis(5'-adenosyl)-triphosphatase: FHIT (111819740); ectonucleotide pyrophosphatase/phosphodiesterase family member 4: ENPP4 (101346584).
* 4-Hydroxy-2-oxoglutarate <=> Glyoxylate. 4-Hydroxy-2-oxoglutarate <=> Pyruvate + Glyoxylate (R00470, EC 4.1.3.16). Catalysed by 4-hydroxy-2-oxoglutarate aldolase: HOGA1.
* L-Asparagine <=> L-Aspartate. L-Asparagine + H2O <=> L-Aspartate + Ammonia (R00485, EC 3.5.1.1). Catalysed by L-asparaginase / beta-aspartyl-peptidase: ASRGL1 (101345567).
* L-Asparagine <=> L-Aspartate. ATP + L-Aspartate + L-Glutamine + H2O <=> AMP + Diphosphate + L-Asparagine + L-Glutamate (R00578, EC 6.3.5.4). Catalysed by asparagine synthase (glutamine-hydrolysing): ASNS (101357834).
* ITP <=> IDP. ITP + H2O <=> IDP + Orthophosphate (R00719, EC 3.6.1.5). Catalysed by apyrase: ENTPD1, ENTPD3, ENTPD8.
* IDP <=> IMP. IDP + H2O <=> IMP + Orthophosphate (R00961, EC 3.6.1.5, 3.6.1.6, 3.6.1.64). Catalysed by apyrase: ENTPD1, ENTPD3, ENTPD8; ectonucleoside triphosphate diphosphohydrolase 5/6: ENTPD6, ENTPD5; soluble calcium-activated nucleotidase 1: CANT1; ectonucleoside triphosphate diphosphohydrolase 4: ENTPD4; U8 snoRNA-decapping enzyme: NUDT16 (101360252).
* ITP <=> IMP. ITP + H2O <=> IMP + Diphosphate (R00720, EC 3.6.1.66). Catalysed by XTP/dITP diphosphohydrolase: ITPA.
* ITP <=> IDP. ATP + IDP <=> ADP + ITP (R00722, EC 2.7.4.6). Catalysed by nucleoside-diphosphate kinase: NME6, 101348353, NME3, NME7, NME4, 105755966; adenylate/nucleoside-diphosphate kinase: AK9.
* Ethanol <=> Acetaldehyde. Ethanol + NADP+ <=> Acetaldehyde + NADPH + H+ (R00746, EC 1.1.1.2). Catalysed by alcohol dehydrogenase (NADP+): AKR1A1, 101353378.
* Ethanol <=> Acetaldehyde. Ethanol + NAD+ <=> Acetaldehyde + NADH + H+ (R00754, EC 1.1.1.1). Catalysed by S-(hydroxymethyl)glutathione dehydrogenase / alcohol dehydrogenase: 101351658; alcohol dehydrogenase 1/7: 101350069, 101351916, 101356450; alcohol dehydrogenase 4: 101352691.
* D-Sorbitol <=> D-Fructose. D-Sorbitol + NAD+ <=> D-Fructose + NADH + H+ (R00875, EC 1.1.1.14). Catalysed by L-iditol 2-dehydrogenase: SORD.
* beta-Alanyl-L-arginine <=> beta-Alanine. ATP + L-Arginine + beta-Alanine <=> ADP + Orthophosphate + beta-Alanyl-L-arginine (R00912, EC 6.3.2.11). Catalysed by carnosine synthase: CARNS1.
* P1,P4-Bis(5'-uridyl) tetraphosphate <=> UTP. P1,P4-Bis(5'-uridyl) tetraphosphate + H2O <=> UTP + UMP (R00969, EC 3.6.1.17). Catalysed by bis(5'-nucleosidyl)-tetraphosphatase: NUDT2.
* Dolichyl phosphate D-mannose <=> GDP-mannose + Dolichyl phosphate. GDP-mannose + Dolichyl phosphate <=> GDP + Dolichyl phosphate D-mannose (R01009, EC 2.4.1.83). Catalysed by dolichol-phosphate mannosyltransferase: DPM1 (101357345); dolichol phosphate-mannose biosynthesis regulatory protein: DPM2; dolichol-phosphate mannosyltransferase subunit 3: DPM3 (101354794).
* D-Ribose <=> D-Ribose 5-phosphate. ATP + D-Ribose <=> ADP + D-Ribose 5-phosphate (R01051, EC 2.7.1.15). Catalysed by ribokinase: RBKS (101344126).
* ADP-ribose <=> D-Ribose 5-phosphate. ADP-ribose + H2O <=> AMP + D-Ribose 5-phosphate (R01054, EC 3.6.1.13, 3.6.1.53). Catalysed by manganese-dependent ADP-ribose/CDP-alcohol diphosphatase: ADPRM (101361939); ADP-ribose diphosphatase / 8-oxo-dGDP phosphatase / ADP-D-ribose pyrophosphorylase: NUDT5 (101350654); ADP-ribose diphosphatase: NUDT9 (101341968).
* Histamine <=> L-Histidine. L-Histidine <=> Histamine + CO2 (R01167, EC 4.1.1.22). Catalysed by histidine decarboxylase: HDC (101361713).
* P1,P4-Bis(5'-guanosyl) tetraphosphate <=> GTP. P1,P4-Bis(5'-guanosyl) tetraphosphate + H2O <=> GTP + GMP (R01232, EC 3.6.1.17). Catalysed by bis(5'-nucleosidyl)-tetraphosphatase: NUDT2.
* 2-Oxosuccinamate <=> Oxaloacetate. 2-Oxosuccinamate + H2O <=> Oxaloacetate + Ammonia (R00348, EC 3.5.1.3). Catalysed by omega-amidase: NIT2.
* Acyl-[acyl-carrier protein] <=> trans-2,3-Dehydroacyl-[acyl-carrier protein]. Acyl-[acyl-carrier protein] + NADP+ <=> trans-2,3-Dehydroacyl-[acyl-carrier protein] + NADPH + H+ (R01404, EC 1.3.1.-). Catalysed by fatty acid synthase, animal type: FASN; mitochondrial enoyl-[acyl-carrier protein] reductase / trans-2-enoyl-CoA reductase: MECR.
* D-Xylose <=> D-Xylonolactone. D-Xylose + NADP+ <=> D-Xylonolactone + NADPH + H+ (R01430, EC 1.1.1.179). Catalysed by dihydrodiol dehydrogenase / D-xylose 1-dehydrogenase (NADP): DHDH (101355202).
* Cob(I)alamin <=> Cobamide coenzyme. ATP + Cob(I)alamin <=> Triphosphate + Cobamide coenzyme (R01492, EC 2.5.1.17). Catalysed by cob(I)alamin adenosyltransferase: MMAB.
* Deoxycytidine <=> dCMP. dCMP + H2O <=> Deoxycytidine + Orthophosphate (R01664, EC 3.1.3.5, 3.1.3.89). Catalysed by 5'-nucleotidase: 101342914, NT5C1B, NT5C, NT5M, NT5C1A, NT5C2, NT5DC4; 5'-deoxynucleotidase: HDDC2; 5'-nucleotidase: NT5E.
* Deoxycytidine <=> dCMP. ATP + Deoxycytidine <=> ADP + dCMP (R01666, EC 2.7.1.74). Catalysed by deoxycitidine/deoxyadenosine/deoxyguanosine kinase: DCK.
* Butanoic acid <=> Butanoyl-CoA. ATP + Butanoic acid + CoA <=> AMP + Diphosphate + Butanoyl-CoA (R01176, EC 6.2.1.2). Catalysed by medium-chain acyl-CoA ligase / lipoate-activating enzyme: ACSM1 (101348158).
* Pyridoxal <=> 4-Pyridoxate. Pyridoxal + Oxygen + H2O <=> 4-Pyridoxate + Hydrogen peroxide (R01709, EC 1.2.3.1). Catalysed by aldehyde oxidase: AOX1, 101341581.
* Pyridoxal <=> Pyridoxamine. Pyridoxamine + H2O + Oxygen <=> Pyridoxal + Ammonia + Hydrogen peroxide (R01710, EC 1.4.3.5). Catalysed by pyridoxamine 5'-phosphate oxidase: PNPO.
* Pyridoxal <=> Pyridoxine. Pyridoxine + Oxygen <=> Pyridoxal + Hydrogen peroxide (R01711, EC 1.4.3.5). Catalysed by pyridoxamine 5'-phosphate oxidase: PNPO.
* (R)-S-Lactoylglutathione <=> (R)-Lactate. (R)-S-Lactoylglutathione + H2O <=> Glutathione + (R)-Lactate (R01736, EC 3.1.2.6). Catalysed by hydroxyacylglutathione hydrolase: HAGH (101354916).
* Sedoheptulose <=> Sedoheptulose 7-phosphate. ATP + Sedoheptulose <=> ADP + Sedoheptulose 7-phosphate (R01844, EC 2.7.1.14). Catalysed by sedoheptulokinase: SHPK (101356040).
* D-Glucosamine <=> D-Glucosamine 6-phosphate. ATP + D-Glucosamine <=> ADP + D-Glucosamine 6-phosphate (R01961, EC 2.7.1.1). Catalysed by hexokinase: HK2, HK3, HK1, HKDC1.
* Histamine <=> Imidazole-4-acetaldehyde. Histamine + Oxygen + H2O <=> Imidazole-4-acetaldehyde + Ammonia + Hydrogen peroxide (R02150, EC 1.4.3.22). Catalysed by diamine oxidase: AOC1.
* Imidazole-4-acetaldehyde <=> Imidazole-4-acetate. Imidazole-4-acetaldehyde + NAD+ + H2O <=> Imidazole-4-acetate + NADH + H+ (R04065, EC 1.2.1.3). Catalysed by aldehyde dehydrogenase (NAD+): ALDH3A2, ALDH2, ALDH16A1, ALDH1B1; aldehyde dehydrogenase family 9 member A1: ALDH9A1; aldehyde dehydrogenase family 7 member A1: ALDH7A1.
* Histamine <=> N-Methylhistamine. S-Adenosyl-L-methionine + Histamine <=> S-Adenosyl-L-homocysteine + N-Methylhistamine (R02155, EC 2.1.1.8). Catalysed by histamine N-methyltransferase: HNMT (101349793).
* N-Methylhistamine <=> Methylimidazole acetaldehyde. N-Methylhistamine + H2O + Oxygen <=> Methylimidazole acetaldehyde + Ammonia + Hydrogen peroxide (R04674, EC 1.4.3.22, 1.4.3.4). Catalysed by monoamine oxidase: MAOA, MAOB; diamine oxidase: AOC1.
* Methylimidazole acetaldehyde <=> Methylimidazoleacetic acid. Methylimidazole acetaldehyde + NAD+ + H2O <=> Methylimidazoleacetic acid + NADH + H+ (R04996, EC 1.2.1.5). Catalysed by aldehyde dehydrogenase (NAD(P)+): 101341256, ALDH3A1.
* 5alpha-Pregnane-3,20-dione <=> Progesterone. 5alpha-Pregnane-3,20-dione + NADP+ <=> Progesterone + NADPH + H+ (R02208, EC 1.3.1.22). Catalysed by 3-oxo-5-alpha-steroid 4-dehydrogenase 1: SRD5A1; 3-oxo-5-alpha-steroid 4-dehydrogenase 2: SRD5A2; 3-oxo-5-alpha-steroid 4-dehydrogenase 3 / polyprenol reductase: SRD5A3.
* Prostaglandin H2 <=> Prostaglandin G2. Prostaglandin H2 + Acceptor + H2O <=> Prostaglandin G2 + Reduced acceptor (R00073, EC 1.14.99.1). Catalysed by prostaglandin-endoperoxide synthase 1: PTGS1 (101353557); prostaglandin-endoperoxide synthase 2: PTGS2 (101345018).
* Prostaglandin G2 <=> Arachidonate. Arachidonate + 2 Oxygen <=> Prostaglandin G2 (R01590, EC 1.14.99.1). Catalysed by prostaglandin-endoperoxide synthase 1: PTGS1; prostaglandin-endoperoxide synthase 2: PTGS2.
* Arachidonate <=> Phosphatidylcholine. Phosphatidylcholine + H2O <=> 1-Acyl-sn-glycero-3-phosphocholine + Arachidonate (R01317, EC 3.1.1.4). Catalysed by secretory phospholipase A2: 101340958, 101345796, PLA2G2D, PLA2G2E, PLA2G12A, PLA2G2C, PLA2G2F, PLA2G5, PLA2G2A, PLA2G12B, PLA2G3, PLA2G1B; phospholipase B1, membrane-associated: PLB1; cytosolic phospholipase A2: PLA2G4A, PLA2G4B, PLA2G4D, PLA2G4E, PLA2G4F; calcium-independent phospholipase A2: PLA2G6; HRAS-like suppressor 3: PLAAT3.
* Arachidonate <=> 12(S)-HPETE. Arachidonate + Oxygen <=> 12(S)-HPETE (R01596, EC 1.13.11.31). Catalysed by arachidonate 12-lipoxygenase: ALOX12 (101341400).
* 12(S)-HPETE <=> Hepoxilin A3 (R07039, EC 5.4.4.7). Catalysed by hydroperoxy icosatetraenoate dehydratase/isomerase: ALOXE3 (101348431).
* 12(S)-HPETE <=> Hepoxilin B3 (R07040, EC 5.4.4.7). Catalysed by hydroperoxy icosatetraenoate dehydratase/isomerase: ALOXE3.
* Arachidonate <=> 12(R)-HPETE. Arachidonate + Oxygen <=> 12(R)-HPETE (R07038, EC 1.13.11.-). Catalysed by arachidonate 12-lipoxygenase (R-type): ALOX12B (101348682).
* Arachidonate <=> 14,15-EET. Arachidonate + Oxygen + NADPH + H+ <=> 14,15-EET + NADP+ + H2O (R07048, EC 1.14.14.1). Catalysed by cytochrome P450 family 2 subfamily B: 101341442; cytochrome P450 family 2 subfamily C: 101340781, 101346446, 101346874, 101350013, 101350258; cytochrome P450 family 2 subfamily J: 101350163.
* 14,15-EET <=> 14,15-DHET. 14,15-EET + H2O <=> 14,15-DHET (R07108, EC 3.3.2.10). Catalysed by soluble epoxide hydrolase / lipid-phosphate phosphatase: EPHX2.
* Arachidonate <=> 11,12-EET. Arachidonate + Oxygen + NADPH + H+ <=> 11,12-EET + NADP+ + H2O (R07050, EC 1.14.14.1). Catalysed by cytochrome P450 family 2 subfamily B: 101341442; cytochrome P450 family 2 subfamily C: 101340781, 101346446, 101346874, 101350013, 101350258; cytochrome P450 family 2 subfamily J: 101350163; long-chain fatty acid omega-monooxygenase: 101345950, 101346203.
* 11,12-EET <=> 11,12-DHET. 11,12-EET + H2O <=> 11,12-DHET (R07109, EC 3.3.2.10). Catalysed by soluble epoxide hydrolase / lipid-phosphate phosphatase: EPHX2.
* Arachidonate <=> 8,9-EET. Arachidonate + Oxygen + NADPH + H+ <=> 8,9-EET + NADP+ + H2O (R07051, EC 1.14.14.1). Catalysed by cytochrome P450 family 2 subfamily B: 101341442; cytochrome P450 family 2 subfamily C: 101340781, 101346446, 101346874, 101350013, 101350258; cytochrome P450 family 2 subfamily J: 101350163.
* 8,9-EET <=> 8,9-DHET. 8,9-EET + H2O <=> 8,9-DHET (R07110, EC 3.3.2.10). Catalysed by soluble epoxide hydrolase / lipid-phosphate phosphatase: EPHX2.
* Arachidonate <=> 5,6-EET. Arachidonate + Oxygen + NADPH + H+ <=> 5,6-EET + NADP+ + H2O (R07052, EC 1.14.14.1). Catalysed by cytochrome P450 family 2 subfamily B: 101341442; cytochrome P450 family 2 subfamily C: 101340781, 101346446, 101346874, 101350013, 101350258; cytochrome P450 family 2 subfamily J: 101350163.
* 5,6-EET <=> 5,6-DHET. 5,6-EET + H2O <=> 5,6-DHET (R07111, EC 3.3.2.10). Catalysed by soluble epoxide hydrolase / lipid-phosphate phosphatase: EPHX2.
* Prostaglandin H2 <=> Prostaglandin I2 (R02267, EC 5.3.99.4). Catalysed by prostacyclin synthase: PTGIS (101360898).
* Prostaglandin D2 <=> Prostaglandin H2. Prostaglandin H2 <=> Prostaglandin D2 (R02266, EC 5.3.99.2). Catalysed by prostaglandin-H2 D-isomerase: PTGDS (101357448); prostaglandin-H2 D-isomerase / glutathione transferase: HPGDS.
* Nicotinamide-beta-riboside <=> Nicotinamide. Nicotinamide-beta-riboside + Orthophosphate <=> Nicotinamide + alpha-D-Ribose 1-phosphate (R02294, EC 2.4.2.1). Catalysed by purine-nucleoside phosphorylase: PNP.
* Nicotinamide-beta-riboside <=> Nicotinamide D-ribonucleotide. Nicotinamide D-ribonucleotide + H2O <=> Nicotinamide-beta-riboside + Orthophosphate (R02323, EC 3.1.3.5). Catalysed by 5'-nucleotidase: 101342914, NT5C1B, NT5C, NT5M, NT5C1A, NT5C2, NT5DC4; 5'-nucleotidase: NT5E.
* Nicotinamide D-ribonucleotide <=> NAD+. NAD+ + H2O <=> AMP + Nicotinamide D-ribonucleotide (R00103, EC 3.6.1.22, 3.6.1.9). Catalysed by ectonucleotide pyrophosphatase/phosphodiesterase family member 1/3: 101347326, ENPP3, ENPP1; NAD+ diphosphatase: NUDT13, NUDT12.
* Nicotinamide D-ribonucleotide <=> NAD+. ATP + Nicotinamide D-ribonucleotide <=> Diphosphate + NAD+ (R00137, EC 2.7.7.1, 2.7.7.18). Catalysed by nicotinamide mononucleotide adenylyltransferase: NMNAT3, NMNAT2, NMNAT1.
* Nicotinamide D-ribonucleotide <=> Nicotinamide. Nicotinamide D-ribonucleotide + Diphosphate <=> Nicotinamide + 5-Phospho-alpha-D-ribose 1-diphosphate (R01271, EC 2.4.2.12). Catalysed by nicotinamide phosphoribosyltransferase: NAMPT (101355029).
* Nicotinamide-beta-riboside <=> Nicotinamide D-ribonucleotide. ATP + Nicotinamide-beta-riboside <=> ADP + Nicotinamide D-ribonucleotide (R02324, EC 2.7.1.22). Catalysed by nicotinamide/nicotinate riboside kinase: NMRK1, NMRK2.
* Bilirubin <=> Bilirubin beta-diglucuronide. 2 UDP-glucuronate + Bilirubin <=> 2 UDP + Bilirubin beta-diglucuronide (R02389, EC 2.4.1.17). Catalysed by glucuronosyltransferase: 101342518, 101343453, 101352043, 101353536, 101354805, 101355062, 101355317, 111819144.
* Bilirubin <=> Biliverdin. Bilirubin + NAD+ <=> Biliverdin + NADH + H+ (R02391, EC 1.3.1.24). Catalysed by biliverdin reductase: BLVRA (101359133); biliverdin reductase / flavin reductase: BLVRB (101354315).
* Bilirubin <=> Biliverdin. Bilirubin + NADP+ <=> Biliverdin + NADPH + H+ (R02393, EC 1.3.1.24). Catalysed by biliverdin reductase: BLVRA; biliverdin reductase / flavin reductase: BLVRB.
* Cysteamine <=> Hypotaurine. Cysteamine + Oxygen <=> Hypotaurine (R02467, EC 1.13.11.19). Catalysed by cysteamine dioxygenase: ADO (101342381).
* Deoxycytidine <=> Deoxyuridine. Deoxycytidine + H2O <=> Deoxyuridine + Ammonia (R02485, EC 3.5.4.5). Catalysed by cytidine deaminase: CDA.
* Deoxyuridine <=> dUMP. ATP + Deoxyuridine <=> ADP + dUMP (R02099, EC 2.7.1.21). Catalysed by thymidine kinase: TK1.
* Deoxyuridine <=> dUMP. dUMP + H2O <=> Deoxyuridine + Orthophosphate (R02102, EC 3.1.3.5, 3.1.3.89). Catalysed by 5'-nucleotidase: 101342914, NT5C1B, NT5C, NT5M, NT5C1A, NT5C2, NT5DC4; 5'-deoxynucleotidase: HDDC2; 5'-nucleotidase: NT5E.
* Deoxyuridine <=> Uracil. Deoxyuridine + Orthophosphate <=> Uracil + 2-Deoxy-D-ribose 1-phosphate (R02484, EC 2.4.2.3, 2.4.2.4, 2.4.2.1). Catalysed by uridine phosphorylase: UPP2; thymidine phosphorylase: TYMP; purine-nucleoside phosphorylase: PNP.
* (R)-Lactaldehyde <=> Methylglyoxal. (R)-Lactaldehyde + NAD+ <=> Methylglyoxal + NADH + H+ (R02527, EC 1.1.1.79). Catalysed by glyoxylate/hydroxypyruvate reductase: GRHPR.
* (R)-S-Lactoylglutathione <=> Methylglyoxal. (R)-S-Lactoylglutathione <=> Glutathione + Methylglyoxal (R02530, EC 4.4.1.5). Catalysed by lactoylglutathione lyase: GLO1 (101353663), 105756967.
* Prostaglandin F2alpha <=> Prostaglandin E2. Prostaglandin F2alpha + NADP+ <=> Prostaglandin E2 + NADPH + H+ (R02581, EC 1.1.1.184, 1.1.1.189). Catalysed by carbonyl reductase 1: 101361316; carbonyl reductase 3: 101340783.
* Prostaglandin E2 <=> Prostaglandin H2. Prostaglandin H2 <=> Prostaglandin E2 (R02265, EC 5.3.99.3). Catalysed by microsomal prostaglandin-E synthase 2: PTGES2 (101341733); microsomal prostaglandin-E synthase 1: PTGES (101361003); cytosolic prostaglandin-E synthase: PTGES3 (101346664).
* CMP-N-trimethyl-2-aminoethylphosphonate <=> Diacylglyceryl-N-trimethyl-2-aminoethylphosphonate. CMP-N-trimethyl-2-aminoethylphosphonate + 1,2-Diacyl-sn-glycerol <=> CMP + Diacylglyceryl-N-trimethyl-2-aminoethylphosphonate (R04922, EC 2.7.8.2). Catalysed by diacylglycerol cholinephosphotransferase: CHPT1; choline/ethanolamine phosphotransferase: CEPT1.
* beta-D-Fructose 2,6-bisphosphate <=> beta-D-Fructose 6-phosphate. beta-D-Fructose 2,6-bisphosphate + H2O <=> beta-D-Fructose 6-phosphate + Orthophosphate (R02731, EC 3.1.3.46). Catalysed by 6-phosphofructo-2-kinase / fructose-2,6-biphosphatase 3: PFKFB3 (101356475); fructose-2,6-bisphosphatase: TIGAR (101352807).
* beta-D-Fructose 6-phosphate <=> alpha-D-Glucose 6-phosphate. alpha-D-Glucose 6-phosphate <=> beta-D-Fructose 6-phosphate (R02740, EC 5.3.1.9). Catalysed by glucose-6-phosphate isomerase: GPI.
* 2-Deoxy-D-ribose 1-phosphate <=> 2-Deoxy-D-ribose 5-phosphate (R02749, EC 5.4.2.7). Catalysed by phosphoglucomutase / phosphopentomutase: PGM2.
* 2-Deoxy-D-ribose 5-phosphate <=> D-Glyceraldehyde 3-phosphate. 2-Deoxy-D-ribose 5-phosphate <=> D-Glyceraldehyde 3-phosphate + Acetaldehyde (R01066, EC 4.1.2.4). Catalysed by deoxyribose-phosphate aldolase: DERA (101349412).
* 2-Deoxy-D-ribose 5-phosphate <=> Deoxyribose. 2-Deoxy-D-ribose 5-phosphate + ADP <=> Deoxyribose + ATP (R02750, EC 2.7.1.15). Catalysed by ribokinase: RBKS.
* 3-Oxoacyl-[acyl-carrier protein] <=> (3R)-3-Hydroxyacyl-[acyl-carrier protein]. (3R)-3-Hydroxyacyl-[acyl-carrier protein] + NADP+ <=> 3-Oxoacyl-[acyl-carrier protein] + NADPH + H+ (R02767, EC 1.1.1.-). Catalysed by carbonyl reductase 4 / 3-oxoacyl-[acyl-carrier protein] reductase beta subunit: CBR4.
* (3R)-3-Hydroxyacyl-[acyl-carrier protein] <=> trans-2,3-Dehydroacyl-[acyl-carrier protein]. (3R)-3-Hydroxyacyl-[acyl-carrier protein] <=> trans-2,3-Dehydroacyl-[acyl-carrier protein] + H2O (R10208, EC 4.2.1.-). Catalysed by 3-hydroxyacyl-thioester dehydratase, animal type: HTD2.
* P1,P4-Bis(5'-xanthosyl) tetraphosphate <=> XTP. P1,P4-Bis(5'-xanthosyl) tetraphosphate + H2O <=> XTP + Xanthosine 5'-phosphate (R02805, EC 3.6.1.17). Catalysed by bis(5'-nucleosidyl)-tetraphosphatase: NUDT2.
